Phenylalanine, tyrosine and tryptophan biosynthesis in Cetobacterium somerae ATCC BAA-474
Subsystem of 1319815.3 (emmamglass/ProbioticsAndWomensHealth), a genome-scale metabolic model of Cetobacterium somerae ATCC BAA-474. It holds 16 reactions and 23 genes.
The model file names no subsystems; reactions are grouped by the subsystem or pathway that their identifiers have in BiGG, VMH, KEGG or MetaCyc, so a group may be only a fragment of its pathway.
The model names genes by KEGG entries, such as ful:C4N20_08100. These are probably homologs, not this organism's own genes.

reaction | equation | compartment | EC | gene rule | PMID
rxn38069_c: Dahpsyn-Rxn.N | H2O + Phosphoenolpyruvate + D-Erythrose4-phosphate => DAHP + Phosphate | cytosol | 2.5.1.54, 4.1.2.15 | ful:C4N20_08100 | -
rxn02212_c: 2-Dehydro-3-Deoxy-D-Arabino-Heptonate 7-Phosphate Phosphate-Lyase (Cyclyzing) | DAHP => Phosphate + 5-Dehydroquinate | cytosol | 4.2.3.4 | - | -
rxn30580_c: 3-DEHYDROQUINATE-DEHYDRATASE-RXN | 5-Dehydroquinate <=> 3-Dehydroshikimate + H2O | cytosol | 4.2.1.10 | ipo:Ilyop_1364 | -
rxn27110_c: Shikimate 5-Dehydrogenase | Shikimate + NADP <=> NADPH + H+ + 3-Dehydroshikimate | cytosol | 1.1.1.25, 1.1.1.282 | ipo:Ilyop_1867 or fpla:A4U99_01790 | -
rxn33706_c: 1-(2-Carboxyphenylamino)-1-deoxy-D-ribulose-5-phosphate | 1-(2-carboxyphenylamino)-1-deoxyribulose 5-phosphate + H+ => Indoleglycerol phosphate + H2O + CO2 | cytosol | 4.1.1.48 | dey:HYN24_12705 | -
rxn19253_c: L-Arogenate hydro-lyase (decarboxylating) | Pretyrosine + H+ => H2O + CO2 + L-Phenylalanine | cytosol | 4.2.1.51, 4.2.1.91 | kok:KONIH1_22635 or ipo:Ilyop_1568 or acom:CEW83_11055 or agl:PYTT_0315 or roc:HF520_02060 or bfm:BP422_23775 or ful:C4N20_13790 or fva:FV113G1_16900 | -
rxn37694_c: L-arogenate:2-oxoglutarate aminotransferase | Oxaloacetate + Pretyrosine <=> L-Aspartate + Prephenate | cytosol | 2.6.1.57, 2.6.1.78 | ful:C4N20_15410 or mdv:C5Q96_00430 | -
rxn33346_c: Prephenate Dehydratase | H+ + Prephenate => H2O + CO2 + Phenylpyruvate | cytosol | 4.2.1.51, 4.2.1.91 | kok:KONIH1_22635 or ipo:Ilyop_1568 or acom:CEW83_11055 or agl:PYTT_0315 or roc:HF520_02060 or bfm:BP422_23775 or ful:C4N20_13790 or fva:FV113G1_16900 | -
rxn15748_c: 2-amino-3,7-dideoxy-D-threo-hept-6-ulosonate synthase | L-Aspartate4-semialdehyde + 6-deoxy-5-ketofructose 1-phosphate <=> Hydroxypyruvaldehyde phosphate + 2-Amino-3,7-dideoxy-D-threo-hept-6-ulosonic acid | cytosol | 2.2.1.-, 2.2.1.10, 4.1.2.- | dov:DSCO28_33870 | -
rxn38710_c: ATP:shikimate 3-phosphotransferase | ATP + Shikimate <=> ADP + H+ + 3-phosphoshikimate | cytosol | 2.7.1.71 | fmo:C4N19_08025 | -
rxn33166_c: 3-Phosphoshikimate 1-Carboxyvinyltransferase | 3-phosphoshikimate + Phosphoenolpyruvate => 5-O--1-Carboxyvinyl-3-phosphoshikimate + Phosphate | cytosol | 2.5.1.19 | ccb:Clocel_3000 | -
rxn32460_c: Chorismate Synthase | 5-O--1-Carboxyvinyl-3-phosphoshikimate => Phosphate + Chorismate | cytosol | 4.2.3.5 | ipo:Ilyop_2410 | -
rxn33299_c: Chorismate Mutase | Chorismate => Prephenate | cytosol | 5.4.99.5 | ful:C4N20_14095 or agl:PYTT_0315 or roc:HF520_02060 or fmo:C4N19_13375 | -
rxn38043_c: ANS | L-Glutamine + Chorismate => Pyruvate + L-Glutamate + H+ + Anthranilate | cytosol | 4.1.3.27 | bba:Bd0234 | -
rxn38274_c: ANPRT | Anthranilate + PRPP => N-5-phosphoribosyl-anthranilate + PPi + H+ | cytosol | 2.4.2.18 | daa:AKL17_1428 | -
rxn32242_c: Chorismate Pyruvate-Lyase (Amino-Accepting; Anthranilate-Forming) | NH3 + Chorismate => H2O + Pyruvate + H+ + Anthranilate | cytosol | 4.1.3.27 | bba:Bd0234 | -

Genes: ful:C4N20_08100, ful:C4N20_14095, agl:PYTT_0315, roc:HF520_02060, fmo:C4N19_13375, dey:HYN24_12705, daa:AKL17_1428, ipo:Ilyop_1364, kok:KONIH1_22635, ipo:Ilyop_1568, acom:CEW83_11055, bfm:BP422_23775, ful:C4N20_13790, fva:FV113G1_16900, ful:C4N20_15410, mdv:C5Q96_00430, ccb:Clocel_3000, ipo:Ilyop_1867, fpla:A4U99_01790, ipo:Ilyop_2410, dov:DSCO28_33870, fmo:C4N19_08025, bba:Bd0234